A KEGG organism pathway
Organism: Bombus pascuorum (common carder bee) (Eukaryotes > Animals > Insects > Hymenoptera) (part 3 of 9)
Derived from the reference map by orthology, which does not show that the pathway is active here.

Reaction sequence 22:
Step 2: Xanthosine 5'-phosphate <=> GMP. ATP + Xanthosine 5'-phosphate + Ammonia <=> AMP + Diphosphate + GMP (R01230, EC 6.3.5.2). Catalysed by GMP synthase (glutamine-hydrolysing): bur (132911228). Alternatively: ATP + Xanthosine 5'-phosphate + L-Glutamine + H2O <=> AMP + Diphosphate + GMP + L-Glutamate (R01231, EC 6.3.5.2). Catalysed by GMP synthase (glutamine-hydrolysing): bur.
Step 3: GMP <=> GDP. ATP + GMP <=> ADP + GDP (R00332, EC 2.7.4.8). Catalysed by guanylate kinase: 132913063.
Step 4: GDP <=> GTP. ATP + GDP <=> ADP + GTP (R00330, EC 2.7.4.6). Catalysed by nucleoside-diphosphate kinase: 132904850, nmdyn-D7, awd.

Reaction sequence 23:
Step 1: UMP <=> UDP. ATP + UMP <=> ADP + UDP (R00158, EC 2.7.4.14). Catalysed by UMP-CMP kinase: Dak1 (132909314).
Step 2: UDP <=> UTP. ATP + UDP <=> ADP + UTP (R00156, EC 2.7.4.6). Catalysed by nucleoside-diphosphate kinase: 132904850, nmdyn-D7, awd.
Step 3: UTP <=> CTP. ATP + UTP + Ammonia <=> ADP + Orthophosphate + CTP (R00571, EC 6.3.4.2). Catalysed by CTP synthase: Ctps (132914106). Alternatively: ATP + UTP + L-Glutamine + H2O <=> ADP + Orthophosphate + CTP + L-Glutamate (R00573, EC 6.3.4.2). Catalysed by CTP synthase: Ctps.
Step 4: CTP <=> CDP. ATP + CDP <=> ADP + CTP (R00570, EC 2.7.4.6). Catalysed by nucleoside-diphosphate kinase: 132904850, nmdyn-D7, awd.

Reaction sequence 24:
Step 1: Tetrahydrofolate <=> 5,10-Methylenetetrahydrofolate. 5,10-Methylenetetrahydrofolate + Glycine + H2O <=> Tetrahydrofolate + L-Serine (R00945, EC 2.1.2.1). Catalysed by glycine hydroxymethyltransferase: Shmt (132907044).
Step 2: 5,10-Methylenetetrahydrofolate <=> 5,10-Methenyltetrahydrofolate. 5,10-Methylenetetrahydrofolate + NADP+ <=> 5,10-Methenyltetrahydrofolate + NADPH (R01220, EC 1.5.1.5). Catalysed by methylenetetrahydrofolate dehydrogenase (NADP+) / methenyltetrahydrofolate cyclohydrolase / formyltetrahydrofolate synthetase: pug (132912646). Alternatively: 5,10-Methylenetetrahydrofolate + NAD+ <=> 5,10-Methenyltetrahydrofolate + NADH (R01218, EC 1.5.1.15). Catalysed by methylenetetrahydrofolate dehydrogenase(NAD+) / 5,10-methenyltetrahydrofolate cyclohydrolase: Nmdmc (132907207).
Step 3: 5,10-Methenyltetrahydrofolate <=> 10-Formyltetrahydrofolate. 5,10-Methenyltetrahydrofolate + H2O <=> 10-Formyltetrahydrofolate + H+ (R01655, EC 3.5.4.9). Catalysed by methylenetetrahydrofolate dehydrogenase (NADP+) / methenyltetrahydrofolate cyclohydrolase / formyltetrahydrofolate synthetase: pug; methylenetetrahydrofolate dehydrogenase(NAD+) / 5,10-methenyltetrahydrofolate cyclohydrolase: Nmdmc.
Step 4: 10-Formyltetrahydrofolate <=> Tetrahydrofolate. Tetrahydrofolate + Formate + ATP <=> ADP + Orthophosphate + 10-Formyltetrahydrofolate (R00943, EC 6.3.4.3). Catalysed by methylenetetrahydrofolate dehydrogenase (NADP+) / methenyltetrahydrofolate cyclohydrolase / formyltetrahydrofolate synthetase: pug.

Reaction sequence 25:
Step 1: L-Tyrosine <=> 3-(4-Hydroxyphenyl)pyruvate. L-Tyrosine + 2-Oxoglutarate <=> 3-(4-Hydroxyphenyl)pyruvate + L-Glutamate (R00734, EC 2.6.1.1, 2.6.1.5). Catalysed by tyrosine aminotransferase: Tat (132916080); aspartate aminotransferase, cytoplasmic: Got1 (132911764); aspartate aminotransferase, mitochondrial: Got2 (132904831).
Step 2: 3-(4-Hydroxyphenyl)pyruvate <=> Homogentisate. 3-(4-Hydroxyphenyl)pyruvate + Oxygen <=> Homogentisate + CO2 (R02521, EC 1.13.11.27). Catalysed by 4-hydroxyphenylpyruvate dioxygenase: Hpd (132905704).
Step 3: Homogentisate <=> 4-Maleylacetoacetate. Homogentisate + Oxygen <=> 4-Maleylacetoacetate (R02519, EC 1.13.11.5). Catalysed by homogentisate 1,2-dioxygenase: hgo (132905405).
Step 4: 4-Maleylacetoacetate <=> 4-Fumarylacetoacetate (R03181, EC 5.2.1.2). Catalysed by maleylacetoacetate isomerase: 132912826.
Step 5: 4-Fumarylacetoacetate <=> Acetoacetate + Fumarate. Acetoacetate + Fumarate <=> 4-Fumarylacetoacetate + H2O (R01364, EC 3.7.1.2). Catalysed by fumarylacetoacetase: Faa (132911330).

Reaction sequence 26:
Step 1: Pantothenate <=> D-4'-Phosphopantothenate. ATP + Pantothenate <=> ADP + D-4'-Phosphopantothenate (R03018, EC 2.7.1.33). Catalysed by type II pantothenate kinase: fbl (132911905).
Step 2: D-4'-Phosphopantothenate <=> (R)-4'-Phosphopantothenoyl-L-cysteine. ATP + D-4'-Phosphopantothenate + L-Cysteine <=> AMP + Diphosphate + (R)-4'-Phosphopantothenoyl-L-cysteine (R04230, EC 6.3.2.51). Catalysed by phosphopantothenate---cysteine ligase (ATP): Ppcs (132909965).
Step 3: (R)-4'-Phosphopantothenoyl-L-cysteine <=> Pantetheine 4'-phosphate. (R)-4'-Phosphopantothenoyl-L-cysteine <=> Pantetheine 4'-phosphate + CO2 (R03269, EC 4.1.1.36). Catalysed by phosphopantothenoylcysteine decarboxylase: Ppcdc (132906408).
Step 4: Pantetheine 4'-phosphate <=> Dephospho-CoA. ATP + Pantetheine 4'-phosphate <=> Diphosphate + Dephospho-CoA (R03035, EC 2.7.7.3). Catalysed by phosphopantetheine adenylyltransferase / dephospho-CoA kinase: Ppat-Dpck (132916332).
Step 5: Dephospho-CoA <=> CoA. ATP + Dephospho-CoA <=> ADP + CoA (R00130, EC 2.7.1.24). Catalysed by phosphopantetheine adenylyltransferase / dephospho-CoA kinase: Ppat-Dpck.

Reaction sequence 27:
Step 1: Palmitoyl-CoA <=> 3-Dehydrosphinganine. Palmitoyl-CoA + L-Serine <=> 3-Dehydrosphinganine + CoA + CO2 (R01281, EC 2.3.1.50). Catalysed by serine palmitoyltransferase: lace (132906267), Spt-I (132909344).
Step 2: 3-Dehydrosphinganine <=> Sphinganine. Sphinganine + NADP+ <=> 3-Dehydrosphinganine + NADPH + H+ (R02978, EC 1.1.1.102). Catalysed by 3-dehydrosphinganine reductase: Kdsr (132907940).
Step 3: Sphinganine <=> Dihydroceramide. Acyl-CoA + Sphinganine <=> CoA + Dihydroceramide (R06517, EC 2.3.1.291). Catalysed by sphingoid base N-palmitoyltransferase: schlank (132909006).
Step 4: Dihydroceramide <=> N-Acylsphingosine. Dihydroceramide + 2 Ferrocytochrome b5 + Oxygen + 2 H+ <=> N-Acylsphingosine + 2 Ferricytochrome b5 + 2 H2O (R06519, EC 1.14.19.17). Catalysed by sphingolipid 4-desaturase/C4-monooxygenase: ifc (132915491).
Step 5: N-Acylsphingosine <=> Sphingosine. N-Acylsphingosine + H2O <=> Fatty acid + Sphingosine (R01494, EC 3.5.1.23). Catalysed by alkaline ceramidase: bwa (132910959); neutral ceramidase: CDase (132914303).

Reaction sequence 28:
Step 1: (Glc)3 (GlcNAc)2 (Man)9 (Asn)1 <=> (Glc)2 (GlcNAc)2 (Man)9 (Asn)1. H2O + G00009 <=> beta-D-Glucose + G00171 (R05979, EC 3.2.1.106). Catalysed by mannosyl-oligosaccharide glucosidase: GCS1 (132911637).
Step 2: (Glc)2 (GlcNAc)2 (Man)9 (Asn)1 <=> (Glc)1 (GlcNAc)2 (Man)9 (Asn)1. H2O + G00171 <=> D-Glucose + G00010 (R05980, EC 3.2.1.207). Catalysed by mannosyl-oligosaccharide alpha-1,3-glucosidase: GCS2alpha (132910453).
Step 3: (Glc)1 (GlcNAc)2 (Man)9 (Asn)1 <=> (GlcNAc)2 (Man)9 (Asn)1. H2O + G00010 <=> D-Glucose + G00011 (R05981, EC 3.2.1.207). Catalysed by mannosyl-oligosaccharide alpha-1,3-glucosidase: GCS2alpha.
Step 4: (GlcNAc)2 (Man)9 (Asn)1 <=> (GlcNAc)2 (Man)8 (Asn)1. H2O + G00011 <=> D-Mannose + G10694 (R06722, EC 3.2.1.209). Catalysed by endoplasmic reticulum Man9GlcNAc2 1,2-alpha-mannosidase: alpha-Man-Ib (132913604).
Step 5: (GlcNAc)2 (Man)8 (Asn)1 <=> (GlcNAc)2 (Man)5 (Asn)1. G10694 + 3 H2O <=> G00012 + 3 D-Mannose (R12479, EC 3.2.1.113). Catalysed by mannosyl-oligosaccharide alpha-1,2-mannosidase: alpha-Man-Ia (132909885).

Reaction sequence 29:
Step 1: GTP <=> (8S)-3',8-Cyclo-7,8-dihydroguanosine 5'-triphosphate. GTP + S-Adenosyl-L-methionine + Reduced acceptor <=> (8S)-3',8-Cyclo-7,8-dihydroguanosine 5'-triphosphate + 5'-Deoxyadenosine + L-Methionine + Acceptor (R09394, EC 4.1.99.22). Catalysed by GTP 3',8-cyclase / cyclic pyranopterin monophosphate synthase: Mocs1 (132907870).
Step 2: (8S)-3',8-Cyclo-7,8-dihydroguanosine 5'-triphosphate <=> Precursor Z. (8S)-3',8-Cyclo-7,8-dihydroguanosine 5'-triphosphate + H2O <=> Precursor Z + Diphosphate (R11372, EC 4.6.1.17). Catalysed by GTP 3',8-cyclase / cyclic pyranopterin monophosphate synthase: Mocs1.
Step 3: Precursor Z <=> Molybdopterin. Precursor Z + 2 Thiocarboxy-[sulfur-carrier protein] <=> Molybdopterin + 2 Sulfur-carrier protein (R09395, EC 2.8.1.12). Catalysed by molybdopterin synthase catalytic subunit: Mocs2B (132912805).
Step 4: Molybdopterin <=> Adenylated molybdopterin. ATP + Molybdopterin <=> Diphosphate + Adenylated molybdopterin (R09726, EC 2.7.7.75). Catalysed by gephyrin: cin (132908335).
Step 5: Adenylated molybdopterin <=> Molybdoenzyme molybdenum cofactor. Adenylated molybdopterin + Molybdate <=> Molybdoenzyme molybdenum cofactor + AMP + H2O (R09735, EC 2.10.1.1). Catalysed by gephyrin: cin.

Reaction sequence 30:
Step 1: GMP <=> Guanosine. GMP + H2O <=> Guanosine + Orthophosphate (R01227, EC 3.1.3.5). Catalysed by 5'-nucleotidase: Nt5b; 5'-nucleotidase: 132913350.
Step 2: Guanosine <=> Guanine. Guanosine + Orthophosphate <=> Guanine + alpha-D-Ribose 1-phosphate (R02147, EC 2.4.2.1). Catalysed by purine-nucleoside phosphorylase: 132908525.
Step 3: Guanine <=> Xanthine. Guanine + H2O <=> Xanthine + Ammonia (R01676, EC 3.5.4.3). Catalysed by guanine deaminase: DhpD (132907797).
Step 4: Xanthine <=> Urate. Reaction R02103 (ry, 132914842), as in step 7 of reaction sequence 11. Alternatively: Reaction R02107 (ry, 132914842), as in step 7 of reaction sequence 11.

Reaction sequence 31:
Step 1: L-Methionine <=> S-Adenosyl-L-methionine. Orthophosphate + Diphosphate + S-Adenosyl-L-methionine <=> ATP + L-Methionine + H2O (R00177, EC 2.5.1.6). Catalysed by S-adenosylmethionine synthetase: Sam-S (132908693).
Step 2: S-Adenosyl-L-methionine <=> S-Adenosyl-L-homocysteine. S-Adenosyl-L-methionine + DNA cytosine <=> S-Adenosyl-L-homocysteine + 5-Methylcytosine in DNA (R04858, EC 2.1.1.37). Catalysed by DNA (cytosine-5)-methyltransferase 1: Dnmt1a (132905657), 132909169.
Step 3: S-Adenosyl-L-homocysteine <=> L-Homocysteine. S-Adenosyl-L-homocysteine + H2O <=> Adenosine + L-Homocysteine (R00192, EC 3.13.2.1). Catalysed by adenosylhomocysteinase: Ahcy (132906989), 132910804.
Step 4: L-Serine + L-Homocysteine <=> L-Cystathionine. L-Serine + L-Homocysteine <=> L-Cystathionine + H2O (R01290, EC 4.2.1.22). Catalysed by cystathionine beta-synthase: Cbs (132913340).

Reaction sequence 32:
Step 1: IMP <=> N6-(1,2-Dicarboxyethyl)-AMP. GTP + IMP + L-Aspartate <=> GDP + Orthophosphate + N6-(1,2-Dicarboxyethyl)-AMP (R01135, EC 6.3.4.4). Catalysed by adenylosuccinate synthase: Adss (132913447).
Step 2: N6-(1,2-Dicarboxyethyl)-AMP <=> AMP. N6-(1,2-Dicarboxyethyl)-AMP <=> Fumarate + AMP (R01083, EC 4.3.2.2). Catalysed by adenylosuccinate lyase: Adsl.
Step 3: AMP => ADP. ATP + AMP <=> 2 ADP (R00127, EC 2.7.4.3). Catalysed by adenylate kinase: 132905057, Ak2 (132906364), Ak1 (132916714); adenylate kinase: Ak6 (132910288). Alternatively: Nucleoside triphosphate + AMP <=> NDP + ADP (R00333, EC 2.7.4.10). Catalysed by nucleoside-triphosphate--adenylate kinase: Ak3 (132907022).
Step 4: ADP <=> ATP. ATP + NDP <=> ADP + Nucleoside triphosphate (R00331, EC 2.7.4.6). Catalysed by nucleoside-diphosphate kinase: 132904850, nmdyn-D7, awd.

Reaction sequence 33:
Step 1: 1-Phosphatidyl-D-myo-inositol <=> 1-Phosphatidyl-1D-myo-inositol 4-phosphate. ATP + 1-Phosphatidyl-D-myo-inositol <=> ADP + 1-Phosphatidyl-1D-myo-inositol 4-phosphate (R03361, EC 2.7.1.67). Catalysed by phosphatidylinositol 4-kinase A: Pi4KIIIalpha (132914352); phosphatidylinositol 4-kinase type 2: Pi4KIIalpha (132911734); phosphatidylinositol 4-kinase B: fwd (132913930).
Step 2: 1-Phosphatidyl-1D-myo-inositol 4-phosphate <=> 1-Phosphatidyl-D-myo-inositol 4,5-bisphosphate. ATP + 1-Phosphatidyl-1D-myo-inositol 4-phosphate <=> ADP + 1-Phosphatidyl-D-myo-inositol 4,5-bisphosphate (R03469, EC 2.7.1.68). Catalysed by 1-phosphatidylinositol-4-phosphate 5-kinase: PIP5K59B (132910324).
Step 3: 1-Phosphatidyl-D-myo-inositol 4,5-bisphosphate <=> D-myo-Inositol 1,4,5-trisphosphate. 1-Phosphatidyl-D-myo-inositol 4,5-bisphosphate + H2O <=> D-myo-Inositol 1,4,5-trisphosphate + 1,2-Diacyl-sn-glycerol (R03435, EC 3.1.4.11). Catalysed by phosphatidylinositol phospholipase C, gamma-1: sl (132913090); phosphatidylinositol phospholipase C, beta: 132906252, 132908238, Plc21C (132910038); phosphatidylinositol phospholipase C, epsilon: 132909518.
Step 4: D-myo-Inositol 1,4,5-trisphosphate <=> 1D-myo-Inositol 1,3,4,5-tetrakisphosphate. ATP + D-myo-Inositol 1,4,5-trisphosphate <=> ADP + 1D-myo-Inositol 1,3,4,5-tetrakisphosphate (R03433, EC 2.7.1.127). Catalysed by 1D-myo-inositol-triphosphate 3-kinase: IP3K1 (132905359), IP3K2 (132907482).

Reaction sequence 34:
Step 1: [Protein]-L-serine <=> (Xyl)1 (Ser)1. UDP-D-xylose + [Protein]-L-serine <=> UDP + G00154 (R05925, EC 2.4.2.26). Catalysed by protein xylosyltransferase: oxt (132913817).
Step 2: (Xyl)1 (Ser)1 <=> (Gal)1 (Xyl)1 (Ser)1. UDP-D-galactose + G00154 <=> UDP + G00155 (R05926, EC 2.4.1.133). Catalysed by xylosylprotein 4-beta-galactosyltransferase: beta4GalT7 (132913949).
Step 3: (Gal)1 (Xyl)1 (Ser)1 <=> (Gal)2 (Xyl)1 (Ser)1. UDP-D-galactose + G00155 <=> UDP + G00156 (R05927, EC 2.4.1.134). Catalysed by galactosylxylosylprotein 3-beta-galactosyltransferase: beta3GalTII (132914476).
Step 4: (Gal)2 (Xyl)1 (Ser)1 <=> (Gal)2 (GlcA)1 (Xyl)1 (Ser)1. UDP-D-glucuronate + G00156 <=> UDP + G00157 (R05928, EC 2.4.1.135). Catalysed by galactosylgalactosylxylosylprotein 3-beta-glucuronosyltransferase 3: GlcAT-I (132908722).

Reaction sequence 35:
Step 1: Glycine + Lipoylprotein <=> [Protein]-S8-aminomethyldihydrolipoyllysine + CO2 (R03425, EC 1.4.4.2). Catalysed by glycine cleavage system P protein (glycine dehydrogenase): 132914744.
Step 2: [Protein]-S8-aminomethyldihydrolipoyllysine + Tetrahydrofolate <=> Dihydrolipoylprotein + 5,10-Methylenetetrahydrofolate + Ammonia (R04125, EC 2.1.2.10). Catalysed by glycine cleavage system T protein (aminomethyltransferase): 132913227.
Step 3: Dihydrolipoylprotein <=> Lipoylprotein. Dihydrolipoylprotein + NAD+ <=> Lipoylprotein + NADH + H+ (R03815, EC 1.8.1.4). Catalysed by dihydrolipoyl dehydrogenase: 132914118.
Step 4: From the substrate of step 2: Glycine + Tetrahydrofolate <=> Ammonia + 5,10-Methylenetetrahydrofolate. Glycine + Tetrahydrofolate + NAD+ <=> 5,10-Methylenetetrahydrofolate + Ammonia + CO2 + NADH + H+ (R01221, EC 1.4.1.27). Catalysed by glycine cleavage system P protein (glycine dehydrogenase): 132914744; dihydrolipoyl dehydrogenase: 132914118; glycine cleavage system T protein (aminomethyltransferase): 132913227; glycine cleavage system H protein: ppl (132916553).

Reaction sequence 36:
Step 1: D-Galactose <=> alpha-D-Galactose (R10619, EC 5.1.3.3). Catalysed by aldose 1-epimerase: 132907130, 132910952.
Step 2: alpha-D-Galactose <=> alpha-D-Galactose 1-phosphate. ATP + alpha-D-Galactose <=> ADP + alpha-D-Galactose 1-phosphate (R01092, EC 2.7.1.6). Catalysed by galactokinase: 132904503.
Step 3: alpha-D-Galactose 1-phosphate + UDP-glucose <=> UDP-alpha-D-galactose + D-Glucose 1-phosphate. UDP-glucose + alpha-D-Galactose 1-phosphate <=> D-Glucose 1-phosphate + UDP-alpha-D-galactose (R00955, EC 2.7.7.12). Catalysed by UDPglucose--hexose-1-phosphate uridylyltransferase: Galt (132911025).
Step 4: UDP-alpha-D-galactose <=> UDP-glucose. UDP-glucose <=> UDP-alpha-D-galactose (R00291, EC 5.1.3.2). Catalysed by UDP-glucose 4-epimerase: 132908574, Gale (132910196).

Reaction sequence 37:
Step 1: Acetyl-CoA <=> Malonyl-CoA. ATP + Acetyl-CoA + HCO3- <=> ADP + Orthophosphate + Malonyl-CoA (R00742, EC 6.4.1.2). Catalysed by acetyl-CoA carboxylase / biotin carboxylase 1: ACC (132913808).
Step 2: Malonyl-CoA <=> Malonyl-[acyl-carrier protein]. Malonyl-CoA + Acyl-carrier protein <=> CoA + Malonyl-[acyl-carrier protein] (R01626, EC 2.3.1.39, 2.3.1.85). Catalysed by [acyl-carrier-protein] S-malonyltransferase: beg (132905671); fatty acid synthase, animal type: FASN1, 132914002.
Step 3: From the substrate of step 1: Acetyl-CoA <=> Acetyl-[acyl-carrier protein]. Acetyl-CoA + Acyl-carrier protein <=> CoA + Acetyl-[acyl-carrier protein] (R01624, EC 2.3.1.85). Catalysed by fatty acid synthase, animal type: FASN1, 132914002.
Step 4: Acetyl-[acyl-carrier protein] + Malonyl-[acyl-carrier protein] <=> Acetoacetyl-[acp]. Reaction R04355 (FASN1, 132914002, 132904917), as in step 1 of reaction sequence 1.

Reaction sequence 38:
Step 1: sn-Glycerol 3-phosphate <=> 1-Acyl-sn-glycerol 3-phosphate. sn-Glycerol 3-phosphate + Acyl-CoA <=> 1-Acyl-sn-glycerol 3-phosphate + CoA (R00851, EC 2.3.1.15). Catalysed by glycerol-3-phosphate O-acyltransferase 1/2: mino (132912225); glycerol-3-phosphate O-acyltransferase 3/4: Gpat4 (132911919).
Step 2: 1-Acyl-sn-glycerol 3-phosphate <=> Phosphatidate. Phosphatidate + CoA <=> 1-Acyl-sn-glycerol 3-phosphate + Acyl-CoA (R02241, EC 2.3.1.51). Catalysed by lysophosphatidate acyltransferase: Agpat1 (132905221); lysocardiolipin and lysophospholipid acyltransferase: 132907819; lysophospholipid acyltransferase 1/2: oys (132915807); lysophosphatidic acid acyltransferase / lysophosphatidylinositol acyltransferase: 132912677.
Step 3: Phosphatidate <=> 1,2-Diacyl-sn-glycerol. Phosphatidate + H2O <=> 1,2-Diacyl-sn-glycerol + Orthophosphate (R02239, EC 3.1.3.4). Catalysed by phospholipid phosphatase: 132905672, wun (132907435); phosphatidate phosphatase LPIN: Lpin (132908837).
Step 4: 1,2-Diacyl-sn-glycerol <=> Triacylglycerol. Triacylglycerol + CoA <=> 1,2-Diacyl-sn-glycerol + Acyl-CoA (R02251, EC 2.3.1.20). Catalysed by diacylglycerol O-acyltransferase 1: mdy (132911328).

Reaction sequence 39:
Step 1: D-Fructose 6-phosphate <=> D-Glucosamine 6-phosphate. L-Glutamine + D-Fructose 6-phosphate <=> L-Glutamate + D-Glucosamine 6-phosphate (R00768, EC 2.6.1.16). Catalysed by glutamine---fructose-6-phosphate transaminase (isomerizing): 132909762.
Step 2: D-Glucosamine 6-phosphate <=> N-Acetyl-D-glucosamine 6-phosphate. Acetyl-CoA + D-Glucosamine 6-phosphate <=> CoA + N-Acetyl-D-glucosamine 6-phosphate (R02058, EC 2.3.1.4). Catalysed by glucosamine-phosphate N-acetyltransferase: Gnpnat (132912890).
Step 3: N-Acetyl-D-glucosamine 6-phosphate <=> N-Acetyl-alpha-D-glucosamine 1-phosphate (R08193, EC 5.4.2.3). Catalysed by phosphoacetylglucosamine mutase: nst (132905665).
Step 4: N-Acetyl-alpha-D-glucosamine 1-phosphate <=> UDP-N-acetyl-alpha-D-glucosamine. UTP + N-Acetyl-alpha-D-glucosamine 1-phosphate <=> Diphosphate + UDP-N-acetyl-alpha-D-glucosamine (R00416, EC 2.7.7.23). Catalysed by UDP-N-acetylglucosamine/UDP-N-acetylgalactosamine diphosphorylase: mmy (132907197).

Reaction sequence 40:
Step 1: L-Ornithine <=> L-Glutamate 5-semialdehyde. L-Ornithine + 2-Oxoglutarate <=> L-Glutamate 5-semialdehyde + L-Glutamate (R00667, EC 2.6.1.13). Catalysed by ornithine--oxo-acid transaminase: Oat (132911736).
Step 2: L-Glutamate 5-semialdehyde <=> (S)-1-Pyrroline-5-carboxylate. L-Glutamate 5-semialdehyde <=> (S)-1-Pyrroline-5-carboxylate + H2O (R03314). Non-enzymatic.
Step 3: (S)-1-Pyrroline-5-carboxylate <=> L-Proline. L-Proline + NAD+ <=> (S)-1-Pyrroline-5-carboxylate + NADH + H+ (R01248, EC 1.5.1.2). Catalysed by pyrroline-5-carboxylate reductase: P5cr (132909621), P5cr-2 (132916445). Alternatively: L-Proline + NADP+ <=> (S)-1-Pyrroline-5-carboxylate + NADPH + H+ (R01251, EC 1.5.1.2). Catalysed by pyrroline-5-carboxylate reductase: P5cr, P5cr-2.
Step 4: L-Proline <=> (S)-1-Pyrroline-5-carboxylate. L-Proline + Quinone <=> (S)-1-Pyrroline-5-carboxylate + Hydroquinone (R01253, EC 1.5.5.2). Catalysed by proline dehydrogenase: slgA (132909848).

Reaction sequence 41:
Step 1: 3-Phospho-D-glycerate <=> 3-Phosphonooxypyruvate. 3-Phospho-D-glycerate + NAD+ <=> 3-Phosphonooxypyruvate + NADH + H+ (R01513, EC 1.1.1.95). Catalysed by D-3-phosphoglycerate dehydrogenase / 2-oxoglutarate reductase: 132914615.
Step 2: 3-Phosphonooxypyruvate <=> O-Phospho-L-serine. O-Phospho-L-serine + 2-Oxoglutarate <=> 3-Phosphonooxypyruvate + L-Glutamate (R04173, EC 2.6.1.52). Catalysed by phosphoserine aminotransferase: 132909669.
Step 3: O-Phospho-L-serine <=> L-Serine. O-Phospho-L-serine + H2O <=> L-Serine + Orthophosphate (R00582, EC 3.1.3.3). Catalysed by phosphoserine phosphatase: aay (132916669).

Reaction sequence 42:
Step 1: L-Glutamate <=> 4-Aminobutanoate. L-Glutamate <=> 4-Aminobutanoate + CO2 (R00261, EC 4.1.1.15). Catalysed by glutamate decarboxylase: Gad1 (132911322).
Step 2: 4-Aminobutanoate <=> Succinate semialdehyde. 4-Aminobutanoate + 2-Oxoglutarate <=> Succinate semialdehyde + L-Glutamate (R01648, EC 2.6.1.19). Catalysed by 4-aminobutyrate aminotransferase / (S)-3-amino-2-methylpropionate transaminase: 132905719, Gabat (132906241).
Step 3: Succinate semialdehyde <=> Succinate. Succinate semialdehyde + NAD+ + H2O <=> Succinate + NADH + H+ (R00713, EC 1.2.1.24). Catalysed by succinate-semialdehyde dehydrogenase: Ssadh (132908808).

Reaction sequence 43:
Step 1: Dimethylallyl diphosphate + Isopentenyl diphosphate <=> Geranyl diphosphate. Dimethylallyl diphosphate + Isopentenyl diphosphate <=> Diphosphate + Geranyl diphosphate (R01658, EC 2.5.1.1). Catalysed by farnesyl diphosphate synthase: Fpps (132906854); geranylgeranyl diphosphate synthase, type III: qm (132904612).
Step 2: Geranyl diphosphate + Isopentenyl diphosphate <=> trans,trans-Farnesyl diphosphate. Geranyl diphosphate + Isopentenyl diphosphate <=> Diphosphate + trans,trans-Farnesyl diphosphate (R02003, EC 2.5.1.10). Catalysed by farnesyl diphosphate synthase: Fpps; geranylgeranyl diphosphate synthase, type III: qm.
Step 3: trans,trans-Farnesyl diphosphate + Isopentenyl diphosphate <=> Geranylgeranyl diphosphate. trans,trans-Farnesyl diphosphate + Isopentenyl diphosphate <=> Diphosphate + Geranylgeranyl diphosphate (R02061, EC 2.5.1.29). Catalysed by geranylgeranyl diphosphate synthase, type III: qm.

Reaction sequence 44:
Step 1: 1D-myo-Inositol 1,3,4-trisphosphate <=> 1D-myo-Inositol 1,3,4,6-tetrakisphosphate. ATP + 1D-myo-Inositol 1,3,4-trisphosphate <=> ADP + 1D-myo-Inositol 1,3,4,6-tetrakisphosphate (R03429, EC 2.7.1.159). Catalysed by inositol-1,3,4-trisphosphate 5/6-kinase / inositol-tetrakisphosphate 1-kinase: 132909313.
Step 2: 1D-myo-Inositol 1,3,4,6-tetrakisphosphate <=> 1D-myo-Inositol 1,3,4,5,6-pentakisphosphate. ATP + 1D-myo-Inositol 1,3,4,6-tetrakisphosphate <=> ADP + 1D-myo-Inositol 1,3,4,5,6-pentakisphosphate (R03478, EC 2.7.1.140). Catalysed by inositol-polyphosphate multikinase: Ipk2 (132904918).
Step 3: 1D-myo-Inositol 1,3,4,5,6-pentakisphosphate <=> Phytic acid. Phytic acid + ADP <=> 1D-myo-Inositol 1,3,4,5,6-pentakisphosphate + ATP (R05202, EC 2.7.1.158). Catalysed by inositol-pentakisphosphate 2-kinase: Ipk1 (132908334).

Reaction sequence 45:
Step 1: (Gal)2 (GlcA)1 (Xyl)1 (Ser)1 <=> (Gal)2 (GlcA)1 (GlcNAc)1 (Xyl)1 (Ser)1. UDP-N-acetyl-D-glucosamine + G00157 <=> UDP + G00162 (R05930, EC 2.4.1.223). Catalysed by alpha-1,4-N-acetylglucosaminyltransferase EXTL3: botv (132909178).
Step 2: (Gal)2 (GlcA)1 (GlcNAc)1 (Xyl)1 (Ser)1 <=> (Gal)2 (GlcA)2 (GlcNAc)1 (Xyl)1 (Ser)1. UDP-D-glucuronate + G00162 <=> UDP + G00163 (R05935, EC 2.4.1.225). Catalysed by glucuronyl/N-acetylglucosaminyl transferase EXT1: ttv (132908765); glucuronyl/N-acetylglucosaminyl transferase EXT2: sotv (132915143).
Step 3: (Gal)2 (GlcA)2 (GlcNAc)1 (Xyl)1 (Ser)1 <=> (Gal)2 (GlcA)2 (GlcNAc)2 (Xyl)1 (Ser)1. UDP-N-acetyl-D-glucosamine + G00163 <=> UDP + G00164 (R05936, EC 2.4.1.224). Catalysed by alpha-1,4-N-acetylglucosaminyltransferase EXTL3: botv.

Reaction sequence 46:
Step 1: L-Glutamate <=> L-Glutamyl 5-phosphate. ATP + L-Glutamate <=> ADP + L-Glutamyl 5-phosphate (R00239, EC 2.7.2.11). Catalysed by delta-1-pyrroline-5-carboxylate synthetase: P5CS (132910378).
Step 2: L-Glutamyl 5-phosphate <=> L-Glutamate 5-semialdehyde. L-Glutamate 5-semialdehyde + Orthophosphate + NADP+ <=> L-Glutamyl 5-phosphate + NADPH + H+ (R03313, EC 1.2.1.41). Catalysed by delta-1-pyrroline-5-carboxylate synthetase: P5CS.
Step 3: L-Glutamate 5-semialdehyde <=> (S)-1-Pyrroline-5-carboxylate. L-Glutamate 5-semialdehyde <=> (S)-1-Pyrroline-5-carboxylate + H2O (R03314). Non-enzymatic.
Step 4: (S)-1-Pyrroline-5-carboxylate <=> L-Proline. Reaction R01251 (P5cr, P5cr-2), as in step 3 of reaction sequence 40.

Reaction sequence 47:
Step 1: Triacylglycerol <=> 1,2-Diacyl-sn-glycerol. Triacylglycerol + H2O <=> 1,2-Diacyl-sn-glycerol + Fatty acid (R02250, EC 3.1.1.3). Catalysed by pancreatic triacylglycerol lipase: 132910920, 132914434, 132914529; pancreatic lipase-related protein 1: 132908349; patatin-like phospholipase domain-containing protein 2: bmm (132915044).
Step 2: 1,2-Diacyl-sn-glycerol <=> 1-Acylglycerol. 1,2-Diacyl-sn-glycerol + H2O <=> 1-Acylglycerol + Fatty acid (R02687, EC 3.1.1.3). Catalysed by pancreatic triacylglycerol lipase: 132910920, 132914434, 132914529; pancreatic lipase-related protein 1: 132908349; patatin-like phospholipase domain-containing protein 2: bmm.
Step 3: 1-Acylglycerol <=> Glycerol. 1-Acylglycerol + H2O <=> Glycerol + Fatty acid (R01351, EC 3.1.1.23). Catalysed by abhydrolase domain-containing protein 16A: 132916605.

Reaction sequence 48:
Step 1: alpha-D-Glucose <=> alpha-D-Glucose 6-phosphate. Reaction R01786 (132910127, Hex-A), as in step 1 of reaction sequence 7.
Step 2: alpha-D-Glucose 6-phosphate <=> D-Glucose 1-phosphate. D-Glucose 1-phosphate <=> alpha-D-Glucose 6-phosphate (R00959, EC 5.4.2.2). Catalysed by phosphoglucomutase: Pgm1 (132911760); phosphoglucomutase / phosphopentomutase: Pgm2a (132910717).
Step 3: D-Glucose 1-phosphate <=> UDP-glucose. UTP + D-Glucose 1-phosphate <=> Diphosphate + UDP-glucose (R00289, EC 2.7.7.9). Catalysed by UTP--glucose-1-phosphate uridylyltransferase: UGP (132914947).

Reaction sequence 49:
Step 1: Choline <=> Choline phosphate. ATP + Choline <=> ADP + Choline phosphate (R01021, EC 2.7.1.32). Catalysed by choline/ethanolamine kinase: 132910971.
Step 2: Choline phosphate <=> CDP-choline. CTP + Choline phosphate <=> Diphosphate + CDP-choline (R01890, EC 2.7.7.15). Catalysed by choline-phosphate cytidylyltransferase: 132915043.
Step 3: CDP-choline <=> Phosphatidylcholine. CDP-choline + 1,2-Diacyl-sn-glycerol <=> CMP + Phosphatidylcholine (R01321, EC 2.7.8.2). Catalysed by choline/ethanolamine phosphotransferase: bbc (132912043).

Reaction sequence 50:
Step 1: Ethanolamine <=> Ethanolamine phosphate. ATP + Ethanolamine <=> ADP + Ethanolamine phosphate (R01468, EC 2.7.1.82). Catalysed by ethanolamine kinase: eas (132912000); choline/ethanolamine kinase: 132910971.
Step 2: Ethanolamine phosphate <=> CDP-ethanolamine. CTP + Ethanolamine phosphate <=> Diphosphate + CDP-ethanolamine (R02038, EC 2.7.7.14). Catalysed by ethanolamine-phosphate cytidylyltransferase: Pect (132913458).
Step 3: CDP-ethanolamine <=> Phosphatidylethanolamine. CDP-ethanolamine + 1,2-Diacyl-sn-glycerol <=> CMP + Phosphatidylethanolamine (R02057, EC 2.7.8.1). Catalysed by ethanolaminephosphotransferase: 132914697; choline/ethanolamine phosphotransferase: bbc.

Reaction sequence 51 (genes listed for only part of it):
Step 1: C22970 <=> C22971. C22970 + H2O <=> C22971 + Hexadecanoic acid (R13398, EC 3.-.-.-). Catalysed by GPI inositol-deacylase: PGAP1 (132904491).
Step 2: C22971 <=> C22963. C22971 + H2O <=> C22963 + Ethanolamine phosphate (R13399, EC 3.1.-.-). Catalysed by ethanolamine phosphate phosphodiesterase: PGAP5 (132907371).
Step 3: C22963 <=> C22964. C22963 + H2O <=> C22964 + Unsaturated fatty acid (R13394, EC 3.1.1.-). Catalysed by post-GPI attachment to proteins factor 3: PGAP3 (132905306).
Step 4: C22964 <=> C22965. Reaction R13396. No gene is listed for this step.

Reaction sequence 52:
Step 1: 2,22,25-Trideoxyecdysone <=> 2,22-Dideoxyecdysone (R08133, EC 1.14.-.-). Catalysed by ecdysteroid 25-hydroxylase: phtm (132911182).
Step 2: 2,22-Dideoxyecdysone <=> 2-Deoxyecdysone. 2,22-Dideoxyecdysone + Oxygen + 2 Reduced adrenal ferredoxin + 2 H+ <=> 2-Deoxyecdysone + 2 Oxidized adrenal ferredoxin + H2O (R08134, EC 1.14.15.44). Catalysed by 3-dehydro-2,22-dideoxyecdysone 22-hydroxylase: dib (132911155).
Step 3: 2-Deoxyecdysone <=> Ecdysone (R08135, EC 1.14.-.-). Catalysed by ecdysteroid 2-hydroxylase: sad (132904878).
Step 4: Ecdysone <=> 20-Hydroxyecdysone. Ecdysone + Reduced acceptor + Oxygen <=> 20-Hydroxyecdysone + Acceptor + H2O (R02374, EC 1.14.99.22). Catalysed by ecdysone 20-monooxygenase: shd (132912708).

Reaction sequence 53:
Step 1: D-Mannose <=> D-Mannose 6-phosphate. ATP + D-Mannose <=> ADP + D-Mannose 6-phosphate (R01326, EC 2.7.1.1). Catalysed by hexokinase: 132910127, Hex-A.
Step 2: D-Mannose 6-phosphate <=> D-Mannose 1-phosphate (R01818, EC 5.4.2.8). Catalysed by phosphomannomutase: Pmm2 (132907438).
Step 3: D-Mannose 1-phosphate <=> GDP-mannose. GTP + D-Mannose 1-phosphate <=> Diphosphate + GDP-mannose (R00885, EC 2.7.7.13). Catalysed by mannose-1-phosphate guanylyltransferase: Gmppb (132907202), Gmppa (132913537).

Reaction sequence 54:
Step 1: L-Arginine <=> L-Ornithine. L-Arginine + H2O <=> L-Ornithine + Urea (R00551, EC 3.5.3.1). Catalysed by arginase: arg (132908777).
Step 2: L-Ornithine <=> Putrescine. L-Ornithine <=> Putrescine + CO2 (R00670, EC 4.1.1.17). Catalysed by ornithine decarboxylase: 132906546, 132906574, 132906616.

Reaction sequence 55:
Step 1: L-Glutamate <=> gamma-L-Glutamyl-L-cysteine. ATP + L-Glutamate + L-Cysteine <=> ADP + Orthophosphate + gamma-L-Glutamyl-L-cysteine (R00894, EC 6.3.2.2). Catalysed by glutamate---cysteine ligase catalytic subunit: Gclc (132908898); glutamate---cysteine ligase regulatory subunit: Gclm (132906634).
Step 2: gamma-L-Glutamyl-L-cysteine <=> Glutathione. ATP + gamma-L-Glutamyl-L-cysteine + Glycine <=> ADP + Orthophosphate + Glutathione (R00497, EC 6.3.2.3). Catalysed by glutathione synthase: 132906985, 132909504.

Reaction sequence 56:
Step 1: Sphingosine <=> Sphingosine 1-phosphate. Sphingosine + ATP <=> Sphingosine 1-phosphate + ADP (R01926, EC 2.7.1.91). Catalysed by sphingosine kinase: Sk2 (132907630).
Step 2: Sphingosine 1-phosphate <=> Ethanolamine phosphate. Sphingosine 1-phosphate <=> Ethanolamine phosphate + Hexadecenal (R06516, EC 4.1.2.27). Catalysed by sphinganine-1-phosphate aldolase: Sply (132911685).

Reaction sequence 57:
Step 1: Starch <=> D-Glucose 1-phosphate. Starch + Orthophosphate <=> Amylose + D-Glucose 1-phosphate (R02111, EC 2.4.1.1). Catalysed by glycogen phosphorylase: Glyp (132906254); glycogen debranching enzyme: 132916571.
Step 2: D-Glucose 1-phosphate <=> D-Glucose 6-phosphate (R08639, EC 5.4.2.2). Catalysed by phosphoglucomutase: Pgm1.

Reaction sequence 58:
Step 1: GDP-mannose <=> GDP-4-dehydro-6-deoxy-D-mannose. GDP-mannose <=> GDP-4-dehydro-6-deoxy-D-mannose + H2O (R00888, EC 4.2.1.47). Catalysed by GDPmannose 4,6-dehydratase: Gmd (132916582).

This pathway is Metabolic pathways - Bombus pascuorum (common carder bee).
KEGG pathway bpas01100
